AGORA2 Campylobacter concisus 13826: Thiamine metabolism
Organism: Campylobacter concisus 13826
8 reactions and 17 genes.

reaction | equation | compartment | EC | gene rule | PMID
4-amino-2-methyl-5-phosphomethylpyrimidine synthetase | 5-amino-1-(5-phospho-D-ribosyl)imidazole + S-Adenosyl-L-methionine => 4-Amino-2-methyl-5-phosphomethylpyrimidine + carbon monoxide + 5-Deoxyadenosine + Formate + 2 proton + L-methionine | cytosol | - | 360104.9.720_16.peg | -
phosphomethylpyrimidine kinase | 4-Amino-2-methyl-5-phosphomethylpyrimidine + ATP => 2-Methyl-4-amino-5-hydroxymethylpyrimidine diphosphate + ADP | cytosol | 2.7.4.7 | 360104.9.1448_18.peg or 360104.9.2019_18.peg or 360104.9.466_18.peg | -
thiamine-phosphate diphosphorylase | 2-Methyl-4-amino-5-hydroxymethylpyrimidine diphosphate + 4-Methyl-5-(2-phosphoethyl)-thiazole + proton => Diphosphate + Thiamin monophosphate | cytosol | 2.5.1.3 | 6666666.58931.peg.1990 or 6666666.58931.peg.1066 or 6666666.58931.peg.1470 | -
thiamine-phosphate kinase | ATP + Thiamin monophosphate => ADP + Thiamine diphosphate | cytosol | 2.7.4.16 | 6666666.58931.peg.889 | -
Thiamine-phosphate diphosphorylase | 2-Methyl-4-amino-5-hydroxymethylpyrimidine diphosphate + 4-Methyl-5-[2-(phosphonooxy)ethyl]-1,3-thiazole-2-carboxylate + 2 proton <=> Carbon dioxide + Diphosphate + Thiamin monophosphate | cytosol | - | 360104.9.1449_5.peg | -
Thiazole synthase | 1-deoxy-D-xylulose 5-phosphate + Iminoglycine + Thiocarboxy-[ThiS protein] <=> 2-[(2R,5Z)-2-Carboxy-4-methylthiazol-5(2H)-ylidene]ethyl phosphate + 2 Water + proton + [ThiS protein] | cytosol | - | 360104.9.1041.peg | -
thiazole phosphate synthesis | ATP + L-cysteine + 1-deoxy-D-xylulose 5-phosphate + L-tyrosine => 4-Hydroxy-benzyl alcohol + 4-Methyl-5-(2-phosphoethyl)-thiazole + L-alanine + AMP + Carbon dioxide + Water + proton + Diphosphate | cytosol | - | 6666666.58931.peg.1063 and 6666666.58931.peg.1064 and (6666666.58931.peg.1689 or 6666666.58931.peg.176 or 6666666.58931.peg.1468) and 6666666.58931.peg.1065 and 6666666.58931.peg.1062 | -
Thiamin Pyrophosphokinase (Ec 2.7.6.2) | ATP + Thiamin => AMP + proton + Thiamine diphosphate | cytosol | 2.7.6.2 | - | -